One subsystem of unknown_taxon_SEED_model (freiburgermsu/CommScores), a genome-scale metabolic model of an organism or community that the file does not name: 19 reactions and 34 genes.
The model file names no subsystems; reactions are grouped by the subsystem or pathway that their identifiers have in BiGG, VMH, KEGG or MetaCyc, so a group may be only a fragment of its pathway.

1. N Acetylneuraminate pyruvate lyase N acetyl D mannosamine forming, EC 2.7.1.59, 4.1.3.3, 4.2.1.66
   Neu5Ac ⇌ Pyruvate + N-Acetyl-D-mannosamine  (cytosol)
   Genes: RP1_S2_assembly.RAST.CDS.2383 or RP1_S2_assembly.RAST.CDS.2383_mRNA

2. ATP:N-acyl-D-mannosamine 6-phosphotransferase, EC 2.7.1.60
   ATP + N-Acetyl-D-mannosamine → ADP + H+ + N-Acetylmannosamine 6-phosphate  (cytosol)
   Genes: RP1_S2_assembly.RAST.CDS.2386 or RP1_S2_assembly.RAST.CDS.2386_mRNA

3. N-Acetyl-D-glucosamine 6-phosphate 2-epimerase, EC 5.1.3.9
   N-Acetyl-D-glucosamine 6-phosphate ⇌ N-Acetylmannosamine 6-phosphate  (cytosol)
   Genes: RP1_S2_assembly.RAST.CDS.2385 or RP1_S2_assembly.RAST.CDS.2385_mRNA

4. N acetylmuramate 6 phosphate hydro lyase N acetyl D glucosamine 6 phosphate forming, EC 4.2.1.126
   H2O + MurNAc 6-phosphate ⇌ H+ + D-Lactate + N-Acetyl-D-glucosamine 6-phosphate  (cytosol)
   Genes: RP1_S2_assembly.RAST.CDS.2229

5. N-Acetyl-D-glucosamine-6-phosphate amidohydrolase, EC 3.5.1.25
   H2O + N-Acetyl-D-glucosamine 6-phosphate ⇌ Acetate + D-Glucosamine phosphate  (cytosol)
   Genes: (RP1_S2_assembly.RAST.CDS.4267 or RP1_S2_assembly.RAST.CDS.4267_mRNA) or (RP1_S2_assembly.RAST.CDS.2459 or RP1_S2_assembly.RAST.CDS.2459_mRNA)

6. D glucosamine 6 phosphate aminohydrolase ketol isomerizing, EC 3.5.99.6
   H2O + D-Glucosamine phosphate → NH3 + D-fructose-6-phosphate  (cytosol)
   Genes: RP1_S2_assembly.RAST.CDS.4266 or RP1_S2_assembly.RAST.CDS.4266_mRNA

7. D-Glucosamine 1-phosphate 1,6-phosphomutase, EC 5.4.2.10
   D-Glucosamine1-phosphate ⇌ D-Glucosamine phosphate  (cytosol)
   Genes: RP1_S2_assembly.RAST.CDS.2424 or RP1_S2_assembly.RAST.CDS.2424_mRNA

8. UDP-N-acetylmuramate:NADP+ oxidoreductase, EC 1.1.1.158, 1.3.1.98
   NADP + UDP-MurNAc ⇌ NADPH + H+ + UDP-N-acetylglucosamine enolpyruvate  (cytosol)
   Genes: (RP1_S2_assembly.RAST.CDS.5329 or RP1_S2_assembly.RAST.CDS.5329_mRNA) or RP1_S2_assembly.RAST.CDS.5329

9. chitobiose N acetylglucosaminohydrolase, EC 3.2.1.52
   H2O + Chitobiose → 2 N-Acetyl-D-glucosamine  (cytosol)
   Genes: RP1_S2_assembly.RAST.CDS.1621 or RP1_S2_assembly.RAST.CDS.1621_mRNA or RP1_S2_assembly.RAST.CDS.3606 or RP1_S2_assembly.RAST.CDS.3606_mRNA or RP1_S2_assembly.RAST.CDS.4989 or RP1_S2_assembly.RAST.CDS.4989_mRNA

10. ATP:N-acetyl-D-glucosamine 6-phosphotransferase, EC 2.7.1.59
   ATP + N-Acetyl-D-glucosamine → ADP + H+ + N-Acetyl-D-glucosamine 6-phosphate  (cytosol)
   Genes: RP1_S2_assembly.RAST.CDS.3619 or RP1_S2_assembly.RAST.CDS.3619_mRNA

11. rxn07473, EC 1.1.1.305
   NAD + UDPglucuronate → NADH + CO2 + UDP-L-Ara4O  (cytosol)
   Genes: RP1_S2_assembly.RAST.CDS.2019

12. rxn07474, EC 2.6.1.87, 2.6.1.92
   L-Glutamate + UDP-L-Ara4O ⇌ 2-Oxoglutarate + UDP-L-Ara4N  (cytosol)
   Genes: RP1_S2_assembly.RAST.CDS.2021

13. rxn07475, EC 2.1.2.13
   10-Formyltetrahydrofolate + UDP-L-Ara4N ⇌ H+ + Tetrahydrofolate + UDP-L-Ara4FN  (cytosol)
   Genes: RP1_S2_assembly.RAST.CDS.2019

14. Acetyl-CoA:D-glucosamine-1-phosphate N-acetyltransferase, EC 2.3.1.157
   Acetyl-CoA + D-Glucosamine1-phosphate → CoA + H+ + N-Acetyl-D-glucosamine1-phosphate  (cytosol)
   Genes: RP1_S2_assembly.RAST.CDS.2314 and RP1_S2_assembly.RAST.CDS.2314

15. UTP:N-acetyl-alpha-D-glucosamine-1-phosphate uridylyltransferase, EC 2.7.7.23
   UTP + N-Acetyl-D-glucosamine1-phosphate → PPi + UDP-N-acetylglucosamine  (cytosol)
   Genes: RP1_S2_assembly.RAST.CDS.2314 and RP1_S2_assembly.RAST.CDS.2314

16. UDP-N-acetyl-D-glucosamine 2-epimerase, EC 3.2.1.183, 5.1.3.14
   H2O + UDP-N-acetylglucosamine → UDP + N-Acetyl-D-mannosamine  (cytosol)
   Genes: RP1_S2_assembly.RAST.CDS.5187 or RP1_S2_assembly.RAST.CDS.5187_mRNA

17. UDP-N-acetyl-D-glucosamine 2-epimerase, EC 5.1.3.14
   UDP-N-acetylglucosamine ⇌ UDP-N-acetyl-D-mannosamine  (cytosol)
   Genes: RP1_S2_assembly.RAST.CDS.5187 or RP1_S2_assembly.RAST.CDS.5187_mRNA

18. UDP-N-acetyl-D-mannosamine:NAD+ 1-oxidoreductase, EC 1.1.1.-, 1.1.1.336
   H2O + 2 NAD + UDP-N-acetyl-D-mannosamine ⇌ 2 NADH + 3 H+ + UDP-N-acetyl-D-mannosaminouronate  (cytosol)
   Genes: (RP1_S2_assembly.RAST.CDS.5188 or RP1_S2_assembly.RAST.CDS.5188_mRNA) or RP1_S2_assembly.RAST.CDS.5188

19. Phosphoenolpyruvate UDP N acetyl D glucosamine 1 carboxyvinyl transferase, EC 2.5.1.7
   UDP-N-acetylglucosamine + Phosphoenolpyruvate → Phosphate + UDP-N-acetylglucosamine enolpyruvate  (cytosol)
   Genes: RP1_S2_assembly.RAST.CDS.2411 or RP1_S2_assembly.RAST.CDS.2411_mRNA

Genes: RP1_S2_assembly.RAST.CDS.2383, RP1_S2_assembly.RAST.CDS.2383_mRNA, RP1_S2_assembly.RAST.CDS.2021, RP1_S2_assembly.RAST.CDS.5187, RP1_S2_assembly.RAST.CDS.5187_mRNA, RP1_S2_assembly.RAST.CDS.4267, RP1_S2_assembly.RAST.CDS.4267_mRNA, RP1_S2_assembly.RAST.CDS.2459, RP1_S2_assembly.RAST.CDS.2459_mRNA, RP1_S2_assembly.RAST.CDS.2229, RP1_S2_assembly.RAST.CDS.5188, RP1_S2_assembly.RAST.CDS.5188_mRNA, RP1_S2_assembly.RAST.CDS.2386, RP1_S2_assembly.RAST.CDS.2386_mRNA, RP1_S2_assembly.RAST.CDS.4266, RP1_S2_assembly.RAST.CDS.4266_mRNA, RP1_S2_assembly.RAST.CDS.2385, RP1_S2_assembly.RAST.CDS.2385_mRNA, RP1_S2_assembly.RAST.CDS.5329, RP1_S2_assembly.RAST.CDS.5329_mRNA, RP1_S2_assembly.RAST.CDS.2411, RP1_S2_assembly.RAST.CDS.2411_mRNA, RP1_S2_assembly.RAST.CDS.1621, RP1_S2_assembly.RAST.CDS.1621_mRNA, RP1_S2_assembly.RAST.CDS.3606, RP1_S2_assembly.RAST.CDS.3606_mRNA, RP1_S2_assembly.RAST.CDS.4989, RP1_S2_assembly.RAST.CDS.4989_mRNA, RP1_S2_assembly.RAST.CDS.2019, RP1_S2_assembly.RAST.CDS.2314, RP1_S2_assembly.RAST.CDS.3619, RP1_S2_assembly.RAST.CDS.3619_mRNA, RP1_S2_assembly.RAST.CDS.2424, RP1_S2_assembly.RAST.CDS.2424_mRNA

Subsystem: Amino sugar and nucleotide sugar metabolism